AGORA2 Salmonella enterica subsp enterica serovar Enteritidis str CHS44: Xenobiotics metabolism
Organism: Salmonella enterica subsp enterica serovar Enteritidis str CHS44
44 reactions and 39 genes.

1. alcophosphamide:NAD+ oxidoreductase (APOR)
   Aldophosphamide + H+ + NADH <=> Alcophosphamide + NAD+  (cytosol)
   Genes: WP_000645184.1 or SEECHS44_RS41510 or SEECHS44_RS27265 or WP_000864924.1 or WP_000152558.1 or SEECHS44_RS40935

2. 2-carboxybenzaldehyde dehydrogenase (CBZALDDH)
   H2O + NAD+ + o-Formylbenzoic acid <=> 2 H+ + NADH + Phthalate  (cytosol)
   Genes: SEECHS44_RS44350 or WP_000799940.1 or WP_001289141.1

3. 2-Hydroxy-6-oxo-6-(2-carboxyphenyl)-hexa-2,4-dienoate hydrolase (HOHDNTH)
   2-Hydroxy-6-oxo-6-(2-carboxyphenyl)-hexa-2,4-dienoate + H2O <=> H+ + 2-Oxopent-4-enoate + Phthalate  (cytosol)
   Genes: SEECHS44_RS27385

4. 2-Hydroxy-6-oxo-(2-aminophenyl)-hexa-2,4-dienoate benzoylhydrolase (HOAPHDBH)
   2-Hydroxy-6-oxo-(2-aminophenyl)-hexa-2,4-dienoate + H2O <=> anthranilate + H+ + 2-Oxopent-4-enoate  (cytosol)
   Genes: SEECHS44_RS27385

5. 2-Hydroxy-6-oxo-octa-2,4-dienoate acylhydrolase (HOODAH)
   2-Hydroxy-6-oxo-octa-2,4-dienoate + H2O <=> H+ + 2-Oxopent-4-enoate + Propionate  (cytosol)
   Genes: SEECHS44_RS27385

6. Cyclohexylamine:oxygen oxidoreductase (deaminating) (CHAOR)
   Cyclohexylamine + H2O + O2 => Cyclohexanone + Hydrogen peroxide + Ammonium  (cytosol)
   Genes: WP_000989184.1 or SEECHS44_RS34825

7. cyclohexane-1,2-dione acylhydrolase (decyclizing) (CHDAH)
   6-Oxohexanoate + H+ <=> Cyclohexan-1,2-dione + H2O  (cytosol)
   Genes: SEECHS44_RS43355

8. Cyanohydrin benzaldehyde-lyase (CHNZALDL)
   Cyanohydrin <=> hydrogen cyanide + Ketone  (cytosol)
   Genes: WP_001186140.1

9. cis-2-Chloro-4-carboxymethylenebut-2-en-1,4-olide cis-trans-isomerase (CLCMBCT)
   cis-2-Chlorodienelactone <=> trans-2-Chlorodienelactone  (cytosol)
   Genes: SEECHS44_RS43350

10. cis-3-Chloro-2-propene-1-ol:NAD+ oxidoreductase (CLPOR)
   cis-3-Chloro-2-propene-1-ol + NAD+ <=> cis-3-Chloroallyl aldehyde + H+ + NADH  (cytosol)
   Genes: SEECHS44_RS41510 or WP_000645184.1 or SEECHS44_RS27265 or SEECHS44_RS40935 or WP_000152558.1 or WP_000864924.1

11. Cephalosporin-C acetylhdrolase (CSPRNAH)
   Cephalosporin C + H2O <=> Acetate + Deacetylcephalosporin C + H+  (cytosol)
   Genes: WP_000213959.1

12. 2,2-Dialkylglycine carboxylyase(amino-transferring) (DAGCL)
   2,2-Dialkylglycine + 2 H+ + Pyruvate <=> L-alanine + CO2 + Dialkyl ketone  (cytosol)
   Genes: WP_000780208.1

13. Malonyl-CoA:3,4-dichloroaniline N-malonyltransferase (DCAMT)
   3,4-Dichloroaniline + Malonyl-CoA <=> N-(3,4-Dichlorophenyl)-malonamate + CoA  (cytosol)
   Genes: WP_000200329.1 or SEECHS44_RS27195

14. Dichloromethane chloride-lyase (chloride-hydrolysing) (DCMTHCL)
   Dichloromethane + H2O <=> 2 Hydrochloric Acid + formaldehyde  (cytosol)
   Genes: SEECHS44_RS36745 or SEECHS44_RS39840 or WP_000281718.1

15. formaldehyde:NAD+ oxidoreductase (mycothiol-formylating) (FALDOR)
   formaldehyde + Mycothiol + NAD+ <=> H+ + NADH + S-Formylmycothiol  (cytosol)
   Genes: WP_000799940.1 or WP_001289141.1 or SEECHS44_RS44350

16. 5,6-dihydro-5-fluorouracil amidohydrolase (DHFUAH)
   5,6-Dihydro-5-fluorouracil + H2O <=> alpha-Fluoro-beta-ureidopropionic acid + H+  (cytosol)
   Genes: SEECHS44_RS38635

17. 5-deoxy-5-fluorocytidine aminohydrolase (DOFCAH)
   5-Deoxy-5-fluorocytidine + H2O + H+ <=> 5-Deoxy-5-fluorouridine + Ammonium  (cytosol)
   Genes: SEECHS44_RS31230

18. N-Formimino-L-aspartate iminohydrolase (FASPIH)
   H2O + N-Formimino-L-aspartate <=> N-Formyl-L-aspartate + Ammonium  (cytosol)
   Genes: SEECHS44_RS31305

19. ATP:5-fluorodeoxyuridine 5-phosphotransferase (FDOUPT)
   5-Fluorodeoxyuridine + ATP <=> 5-Fluorodeoxyuridine monophosphate + ADP  (cytosol)
   Genes: WP_001173663.1

20. ATP:5-fluorouridine 5-phosphotransferase (FUDNPT)
   5-Fluorouridine + ATP <=> 5-Fluorouridine monophosphate + ADP  (cytosol)
   Genes: WP_000806786.1 or SEECHS44_RS35620

21. 5-fluorouridine monophosphate:diphosphate phospho-alpha-D-ribosyl-transferase (FUMNPRT)
   5-Fluorouracil + H+ + 5-Phospho-alpha-D-ribose 1-diphosphate <=> 5-Fluorouridine monophosphate + Diphosphate  (cytosol)
   Genes: WP_000334205.1 or SEECHS44_RS32115

22. ATP:guanidinoethyyl-methyl-phosphate phosphotransferase (GEMPPT)
   ATP + Guanidinoethyl methyl phosphate <=> ADP + H+ + N-Phosphoguanidinoethyl methyl phosphate  (cytosol)
   Genes: SEECHS44_RS46345

23. Trichloroethanol:NAD+ Oxidoreductase (HMR_7038), EC 1.1.1.1
   Chloral Hydrate + H+ + NADH => Trichloroethanol + H2O + NAD+  (cytosol)
   Genes: WP_000645184.1 or SEECHS44_RS27265 or SEECHS44_RS41510 or SEECHS44_RS40935 or WP_000864924.1 or WP_000152558.1

24. 4-Hydroxymethylsalicylaldehyde: NAD+ Oxidoreductase (HMSALDOR)
   2-Hydroxy-4-hydroxymethyl-benzaldehyde + H2O + NAD+ <=> 4-Hydroxymethylsalicylate + 2 H+ + NADH  (cytosol)
   Genes: SEECHS44_RS44350 or WP_001289141.1 or WP_000799940.1

25. 1-Hydroxy-2-naphthaldehyde: NAD+ Oxidoreductase (HNALDOR)
   1-Hydroxy-2-naphthaldehyde + H2O + NAD+ <=> 1-Hydroxy-2-naphthoate + 2 H+ + NADH  (cytosol)
   Genes: WP_000799940.1 or WP_001289141.1 or SEECHS44_RS44350

26. 2-hydroxy-6-oxocyclohexane-1-carbonyl-CoA hydrolase (decyclizing) (HOCHCCOAH)
   6-Oxo-2-hydroxycyclohexane-1-carboxyl-CoA + H2O <=> 3-Hydroxypimelyl-CoA + H+  (cytosol)
   Genes: WP_000425484.1 or SEECHS44_RS43440

27. 6-oxocyclohex-1-ene-1-carbonyl-CoA hydrolase (decyclizing) (OCHCCOAH)
   6-Ketoxycyclohex-1-ene-1-carboxyl-CoA + 2 H2O <=> 3-Hydroxypimelyl-CoA + H+  (cytosol)
   Genes: SEECHS44_RS27385

28. 4-hydroxy-5-phenyltetrahydro-1,3-oxazin-2-one:NAD+ oxidoreductase (HPTHOOR)
   4-Hydroxy-5-phenyltetrahydro-1,3-oxazin-2-one + NAD+ <=> 5-Phenyl-1,3-oxazinane-2,4-dione + H+ + NADH  (cytosol)
   Genes: WP_000645184.1 or SEECHS44_RS27265 or SEECHS44_RS41510 or WP_000152558.1 or WP_000864924.1 or SEECHS44_RS40935

29. 3-Isopropylbut-3-enoyl-CoA thioesterase (IPBET)
   3-Isopropylbut-3-enoyl-CoA + H2O <=> 3-Isopropylbut-3-enoic acid + CoA + 2 H+  (cytosol)
   Genes: WP_000425484.1 or SEECHS44_RS43440

30. 4-Isopropenyl-2-oxy-cyclohexanecarboxyl-CoA Hydrolase (IPOCHCCOAH)
   4-Isopropenyl-2-ketocyclohexane-1-carboxyl-CoA + H2O <=> 3-Isopropenylpimelyl-CoA + H+  (cytosol)
   Genes: SEECHS44_RS27385

31. 2-Ketocyclohexane-1-carboxyl-CoA Hydrolase (KCHCCOAH)
   2-Oxocyclohexane-1-carbonyl-CoA + H2O <=> 2 H+ + Pimeloyl-CoA  (cytosol)
   Genes: SEECHS44_RS43440 or WP_000425484.1

32. ATP:5-methyldeoxycytidine-5-phosphate phosphotransferase (MDOCPPT)
   ATP + Deoxy-5-methylcytidylate <=> 5-Methyldeoxycytidine diphosphate + ADP  (cytosol)
   Genes: WP_000224567.1

33. 3-Methylsalicylaldehyde: NAD+ Oxidoreductase (MSALDOR)
   H2O + 2-Hydroxy-3-methylbenzaldehyde + NAD+ <=> 3-Methylsalicylate + 2 H+ + NADH  (cytosol)
   Genes: WP_000799940.1 or WP_001289141.1 or SEECHS44_RS44350

34. 1-Naphthaldehyde: NAD+ Oxidoreductase (NPTHALDOR)
   1-Naphthaldehyde + H2O + NAD+ <=> alpha-Naphthoic acid + 2 H+ + NADH  (cytosol)
   Genes: WP_001289141.1 or WP_000799940.1 or SEECHS44_RS44350

35. 2-Naphthaldehyde: NAD+ Oxidoreductase (NPTHLTOR)
   2-Naphthaldehyde + H2O + NAD+ <=> beta-Naphthoic acid + 2 H+ + NADH  (cytosol)
   Genes: SEECHS44_RS44350 or WP_000799940.1 or WP_001289141.1

36. 6-Oxo-2-hydroxy-7-(4-chlorophenyl)-3,8,8-trichloroocta-2E,4E,7E-trienoate hydrolase (OHTCOTH)
   6-Oxo-2-hydroxy-7-(4-chlorophenyl)-3,8,8-trichloroocta-2E,4E,7E- trienoate + H2O <=> 2-(4-Chlorophenyl)-3,3-dichloropropenoate + H+ + 2-Hydroxy-3-chloropenta-2,4-dienoate  (cytosol)
   Genes: SEECHS44_RS27385

37. Penicillin hydrolase (PCNH)
   H2O + Penicillin <=> H+ + Penicilloic acid  (cytosol)
   Genes: SEECHS44_RS38635

38. Penicillin G Hydrolase (PNCLNH)
   H2O + Penicillin G => Benzylpenicilloic acid + H+  (cytosol)
   Genes: SEECHS44_RS38635

39. Paraoxon Hydrolase (POXNH)
   H2O + Paraoxon <=> 4-nitrophenolate + Diethylphosphoric acid + H+  (cytosol)
   Genes: WP_001675137.1 or SEECHS44_RS31760

40. Parathion Hydrolase (PTHNH)
   H2O + Parathion <=> 4-nitrophenolate + Diethylthiophosphoric acid + H+  (cytosol)
   Genes: WP_001675137.1 or SEECHS44_RS31760

41. 2-phenyl-1,3-propanediol monocarbamate:NAD+ oxidoreductase (PPDMCOR)
   2-Phenyl-1,3-propanediol monocarbamate + NAD+ <=> 3-Carbamoyl-2-phenylpropionaldehyde + H+ + NADH  (cytosol)
   Genes: WP_000645184.1 or SEECHS44_RS41510 or SEECHS44_RS27265 or SEECHS44_RS40935 or WP_000152558.1 or WP_000864924.1

42. trans-3-Chloro-2-propene-1-ol:NAD+ oxidoreductase (TCLPOR)
   NAD+ + trans-3-Chloro-2-propene-1-ol <=> H+ + NADH + trans-3-Chloroallyl aldehyde  (cytosol)
   Genes: SEECHS44_RS40935 or WP_000864924.1 or WP_000152558.1 or SEECHS44_RS27265 or WP_000645184.1 or SEECHS44_RS41510

43. 6-thioinosine 5-monophosphate:NAD+ oxidoreductase (TIMNPOR)
   6-Thioinosine 5-monophosphate + H2O + NAD+ <=> 6-Thioxanthine 5-monophosphate + H+ + NADH  (cytosol)
   Genes: WP_000944174.1

44. ATP:viomycin O-phosphotransferase (VMCNPT)
   ATP + Viomycin <=> ADP + H+ + O-Phosphoviomycin  (cytosol)
   Genes: WP_000002900.1 or SEECHS44_RS28725

Genes: WP_000645184.1, SEECHS44_RS41510, SEECHS44_RS27265, WP_000864924.1, WP_000152558.1, SEECHS44_RS40935, SEECHS44_RS44350, WP_000799940.1, WP_001289141.1, WP_000989184.1, SEECHS44_RS34825, SEECHS44_RS43355, WP_001186140.1, SEECHS44_RS43350, WP_000213959.1, WP_000780208.1, WP_000200329.1, SEECHS44_RS27195, SEECHS44_RS36745, SEECHS44_RS39840, WP_000281718.1, SEECHS44_RS38635, SEECHS44_RS31230, SEECHS44_RS31305, WP_001173663.1, WP_000806786.1, SEECHS44_RS35620, WP_000334205.1, SEECHS44_RS32115, SEECHS44_RS46345, SEECHS44_RS27385, WP_000425484.1, SEECHS44_RS43440, WP_000224567.1, WP_001675137.1, SEECHS44_RS31760, WP_000944174.1, WP_000002900.1, SEECHS44_RS28725